One subsystem of genome5 (anttonalberdi/metadeep), a genome-scale metabolic model of an organism or community that the file does not name: 7 reactions and 6 genes.
The model file names no subsystems; reactions are grouped by the subsystem or pathway that their identifiers have in BiGG, VMH, KEGG or MetaCyc, so a group may be only a fragment of its pathway.

reaction | equation | compartment | EC | gene rule | PMID
5-formyltetrahydrofolate cyclo-ligase | a (6S)-5-formyltetrahydrofolate + ATP => a 5,10-methenyltetrahydrofolate + ADP + phosphate | cytosol | - | NODE_5_length_343829_cov_14.104202_216 | -
methylenetetrahydrofolate dehydrogenase | a 5,10-methylenetetrahydrofolate + NADP+ <=> a 5,10-methenyltetrahydrofolate + NADPH | cytosol | - | NODE_5_length_343829_cov_14.104202_187 | -
cobalamin-dependent methionine synthase | L-homocysteine + a 5-methyltetrahydrofolate => L-methionine + a tetrahydrofolate | cytosol | - | NODE_2_length_382724_cov_13.584793_119 | -
5-methyltetrahydrofolate:NAD+ oxidoreductase | a 5-methyltetrahydrofolate + NAD(P)+ <=> a 5,10-methylenetetrahydrofolate + NAD(P)H + H+ | cytosol | - | NODE_2_length_382724_cov_13.584793_118 | -
RXN-22438 | a 5,10-methylenetetrahydrofolate + NADH + H+ => a 5-methyltetrahydrofolate + NAD+ | cytosol | - | - | -
thymidylate synthase | a 5,10-methylenetetrahydrofolate + dUMP <=> dTMP + a 7,8-dihydrofolate | cytosol | - | NODE_5_length_343829_cov_14.104202_257 | -
dihydrofolate reductase | a 7,8-dihydrofolate + NADPH + H+ => a tetrahydrofolate + NADP+ | cytosol | - | NODE_5_length_343829_cov_14.104202_255 | -

Subsystem: N10-formyl-tetrahydrofolate biosynthesis